Glycerol-3-phosphate dehydrogenase [NAD(+)], cytoplasmic (gene GPD1, UniProt P21695, HMDBP00837, locus 12q12-q13); also called GPD-C, GPDH-C (part 18 of 162)

Organism: Homo sapiens

Pathways
Cardiolipin Biosynthesis CL(a-13:0/a-15:0/a-15:0/18:2(9Z,11Z)) (SMP44003); Cardiolipin Biosynthesis CL(a-13:0/a-15:0/a-15:0/a-13:0) (SMP44004); Cardiolipin Biosynthesis CL(a-13:0/a-15:0/a-15:0/a-15:0) (SMP44005); Cardiolipin Biosynthesis CL(a-13:0/a-15:0/a-15:0/a-17:0) (SMP44006); Cardiolipin Biosynthesis CL(a-13:0/a-15:0/a-15:0/a-21:0) (SMP44007); Cardiolipin Biosynthesis CL(a-13:0/a-15:0/a-15:0/a-25:0) (SMP44008); Cardiolipin Biosynthesis CL(a-13:0/a-15:0/a-15:0/i-12:0) (SMP44009); Cardiolipin Biosynthesis CL(a-13:0/a-15:0/a-15:0/i-13:0) (SMP44010); Cardiolipin Biosynthesis CL(a-13:0/a-15:0/a-15:0/i-14:0) (SMP44011); Cardiolipin Biosynthesis CL(a-13:0/a-15:0/a-15:0/i-15:0) (SMP44012); Cardiolipin Biosynthesis CL(a-13:0/a-15:0/a-15:0/i-16:0) (SMP44013); Cardiolipin Biosynthesis CL(a-13:0/a-15:0/a-15:0/i-17:0) (SMP44014); Cardiolipin Biosynthesis CL(a-13:0/a-15:0/a-15:0/i-18:0) (SMP44015); Cardiolipin Biosynthesis CL(a-13:0/a-15:0/a-15:0/i-19:0) (SMP44016); Cardiolipin Biosynthesis CL(a-13:0/a-15:0/a-15:0/i-20:0) (SMP44017); Cardiolipin Biosynthesis CL(a-13:0/a-15:0/a-15:0/i-21:0) (SMP44018); Cardiolipin Biosynthesis CL(a-13:0/a-15:0/a-15:0/i-22:0) (SMP44019); Cardiolipin Biosynthesis CL(a-13:0/a-15:0/a-15:0/i-24:0) (SMP44020); Cardiolipin Biosynthesis CL(a-13:0/a-15:0/a-17:0/18:2(9Z,11Z)) (SMP44021); Cardiolipin Biosynthesis CL(a-13:0/a-15:0/a-17:0/a-13:0) (SMP44022); Cardiolipin Biosynthesis CL(a-13:0/a-15:0/a-17:0/a-15:0) (SMP44023); Cardiolipin Biosynthesis CL(a-13:0/a-15:0/a-17:0/a-17:0) (SMP44024); Cardiolipin Biosynthesis CL(a-13:0/a-15:0/a-17:0/a-21:0) (SMP44025); Cardiolipin Biosynthesis CL(a-13:0/a-15:0/a-17:0/a-25:0) (SMP44026); Cardiolipin Biosynthesis CL(a-13:0/a-15:0/a-17:0/i-12:0) (SMP44027); Cardiolipin Biosynthesis CL(a-13:0/a-15:0/a-17:0/i-13:0) (SMP44028); Cardiolipin Biosynthesis CL(a-13:0/a-15:0/a-17:0/i-14:0) (SMP44029); Cardiolipin Biosynthesis CL(a-13:0/a-15:0/a-17:0/i-15:0) (SMP44030); Cardiolipin Biosynthesis CL(a-13:0/a-15:0/a-17:0/i-16:0) (SMP44031); Cardiolipin Biosynthesis CL(a-13:0/a-15:0/a-17:0/i-17:0) (SMP44032); Cardiolipin Biosynthesis CL(a-13:0/a-15:0/a-17:0/i-18:0) (SMP44033); Cardiolipin Biosynthesis CL(a-13:0/a-15:0/a-17:0/i-19:0) (SMP44034); Cardiolipin Biosynthesis CL(a-13:0/a-15:0/a-17:0/i-20:0) (SMP44035); Cardiolipin Biosynthesis CL(a-13:0/a-15:0/a-17:0/i-21:0) (SMP44036); Cardiolipin Biosynthesis CL(a-13:0/a-15:0/a-17:0/i-22:0) (SMP44037); Cardiolipin Biosynthesis CL(a-13:0/a-15:0/a-17:0/i-24:0) (SMP44038); Cardiolipin Biosynthesis CL(a-13:0/a-15:0/a-21:0/18:2(9Z,11Z)) (SMP44039); Cardiolipin Biosynthesis CL(a-13:0/a-15:0/a-21:0/a-13:0) (SMP44040); Cardiolipin Biosynthesis CL(a-13:0/a-15:0/a-21:0/a-15:0) (SMP44041); Cardiolipin Biosynthesis CL(a-13:0/a-15:0/a-21:0/a-17:0) (SMP44042); Cardiolipin Biosynthesis CL(a-13:0/a-15:0/a-21:0/a-21:0) (SMP44043); Cardiolipin Biosynthesis CL(a-13:0/a-15:0/a-21:0/a-25:0) (SMP44044); Cardiolipin Biosynthesis CL(a-13:0/a-15:0/a-21:0/i-12:0) (SMP44045); Cardiolipin Biosynthesis CL(a-13:0/a-15:0/a-21:0/i-13:0) (SMP44046); Cardiolipin Biosynthesis CL(a-13:0/a-15:0/a-21:0/i-14:0) (SMP44047); Cardiolipin Biosynthesis CL(a-13:0/a-15:0/a-21:0/i-15:0) (SMP44048); Cardiolipin Biosynthesis CL(a-13:0/a-15:0/a-21:0/i-16:0) (SMP44049); Cardiolipin Biosynthesis CL(a-13:0/a-15:0/a-21:0/i-17:0) (SMP44050); Cardiolipin Biosynthesis CL(a-13:0/a-15:0/a-21:0/i-18:0) (SMP44051); Cardiolipin Biosynthesis CL(a-13:0/a-15:0/a-21:0/i-19:0) (SMP44052); Cardiolipin Biosynthesis CL(a-13:0/a-15:0/a-21:0/i-20:0) (SMP44053); Cardiolipin Biosynthesis CL(a-13:0/a-15:0/a-21:0/i-21:0) (SMP44054); Cardiolipin Biosynthesis CL(a-13:0/a-15:0/a-21:0/i-22:0) (SMP44055); Cardiolipin Biosynthesis CL(a-13:0/a-15:0/a-21:0/i-24:0) (SMP44056); Cardiolipin Biosynthesis CL(a-13:0/a-15:0/a-25:0/18:2(9Z,11Z)) (SMP44057); Cardiolipin Biosynthesis CL(a-13:0/a-15:0/a-25:0/a-13:0) (SMP44058); Cardiolipin Biosynthesis CL(a-13:0/a-15:0/a-25:0/a-15:0) (SMP44059); Cardiolipin Biosynthesis CL(a-13:0/a-15:0/a-25:0/a-17:0) (SMP44060); Cardiolipin Biosynthesis CL(a-13:0/a-15:0/a-25:0/a-21:0) (SMP44061); Cardiolipin Biosynthesis CL(a-13:0/a-15:0/a-25:0/a-25:0) (SMP44062); Cardiolipin Biosynthesis CL(a-13:0/a-15:0/a-25:0/i-12:0) (SMP44063); Cardiolipin Biosynthesis CL(a-13:0/a-15:0/a-25:0/i-13:0) (SMP44064); Cardiolipin Biosynthesis CL(a-13:0/a-15:0/a-25:0/i-14:0) (SMP44065); Cardiolipin Biosynthesis CL(a-13:0/a-15:0/a-25:0/i-15:0) (SMP44066); Cardiolipin Biosynthesis CL(a-13:0/a-15:0/a-25:0/i-16:0) (SMP44067); Cardiolipin Biosynthesis CL(a-13:0/a-15:0/a-25:0/i-17:0) (SMP44068); Cardiolipin Biosynthesis CL(a-13:0/a-15:0/a-25:0/i-18:0) (SMP44069); Cardiolipin Biosynthesis CL(a-13:0/a-15:0/a-25:0/i-19:0) (SMP44070); Cardiolipin Biosynthesis CL(a-13:0/a-15:0/a-25:0/i-20:0) (SMP44071); Cardiolipin Biosynthesis CL(a-13:0/a-15:0/a-25:0/i-21:0) (SMP44072); Cardiolipin Biosynthesis CL(a-13:0/a-15:0/a-25:0/i-22:0) (SMP44073); Cardiolipin Biosynthesis CL(a-13:0/a-15:0/a-25:0/i-24:0) (SMP44074); Cardiolipin Biosynthesis CL(a-13:0/a-15:0/i-12:0/18:2(9Z,11Z)) (SMP44075); Cardiolipin Biosynthesis CL(a-13:0/a-15:0/i-12:0/a-13:0) (SMP44076); Cardiolipin Biosynthesis CL(a-13:0/a-15:0/i-12:0/a-15:0) (SMP44077); Cardiolipin Biosynthesis CL(a-13:0/a-15:0/i-12:0/a-17:0) (SMP44078); Cardiolipin Biosynthesis CL(a-13:0/a-15:0/i-12:0/a-21:0) (SMP44079); Cardiolipin Biosynthesis CL(a-13:0/a-15:0/i-12:0/a-25:0) (SMP44080); Cardiolipin Biosynthesis CL(a-13:0/a-15:0/i-12:0/i-12:0) (SMP44081); Cardiolipin Biosynthesis CL(a-13:0/a-15:0/i-12:0/i-13:0) (SMP44082); Cardiolipin Biosynthesis CL(a-13:0/a-15:0/i-12:0/i-14:0) (SMP44083); Cardiolipin Biosynthesis CL(a-13:0/a-15:0/i-12:0/i-15:0) (SMP44084); Cardiolipin Biosynthesis CL(a-13:0/a-15:0/i-12:0/i-16:0) (SMP44085); Cardiolipin Biosynthesis CL(a-13:0/a-15:0/i-12:0/i-17:0) (SMP44086); Cardiolipin Biosynthesis CL(a-13:0/a-15:0/i-12:0/i-18:0) (SMP44087); Cardiolipin Biosynthesis CL(a-13:0/a-15:0/i-12:0/i-19:0) (SMP44088); Cardiolipin Biosynthesis CL(a-13:0/a-15:0/i-12:0/i-20:0) (SMP44089); Cardiolipin Biosynthesis CL(a-13:0/a-15:0/i-12:0/i-21:0) (SMP44090); Cardiolipin Biosynthesis CL(a-13:0/a-15:0/i-12:0/i-22:0) (SMP44091); Cardiolipin Biosynthesis CL(a-13:0/a-15:0/i-12:0/i-24:0) (SMP44092); Cardiolipin Biosynthesis CL(a-13:0/a-15:0/i-13:0/18:2(9Z,11Z)) (SMP44093); Cardiolipin Biosynthesis CL(a-13:0/a-15:0/i-13:0/a-13:0) (SMP44094); Cardiolipin Biosynthesis CL(a-13:0/a-15:0/i-13:0/a-15:0) (SMP44095); Cardiolipin Biosynthesis CL(a-13:0/a-15:0/i-13:0/a-17:0) (SMP44096); Cardiolipin Biosynthesis CL(a-13:0/a-15:0/i-13:0/a-21:0) (SMP44097); Cardiolipin Biosynthesis CL(a-13:0/a-15:0/i-13:0/a-25:0) (SMP44098); Cardiolipin Biosynthesis CL(a-13:0/a-15:0/i-13:0/i-12:0) (SMP44099); Cardiolipin Biosynthesis CL(a-13:0/a-15:0/i-13:0/i-13:0) (SMP44100); Cardiolipin Biosynthesis CL(a-13:0/a-15:0/i-13:0/i-14:0) (SMP44101); Cardiolipin Biosynthesis CL(a-13:0/a-15:0/i-13:0/i-15:0) (SMP44102); Cardiolipin Biosynthesis CL(a-13:0/a-15:0/i-13:0/i-16:0) (SMP44103); Cardiolipin Biosynthesis CL(a-13:0/a-15:0/i-13:0/i-17:0) (SMP44104); Cardiolipin Biosynthesis CL(a-13:0/a-15:0/i-13:0/i-18:0) (SMP44105); Cardiolipin Biosynthesis CL(a-13:0/a-15:0/i-13:0/i-19:0) (SMP44106); Cardiolipin Biosynthesis CL(a-13:0/a-15:0/i-13:0/i-20:0) (SMP44107); Cardiolipin Biosynthesis CL(a-13:0/a-15:0/i-13:0/i-21:0) (SMP44108); Cardiolipin Biosynthesis CL(a-13:0/a-15:0/i-13:0/i-22:0) (SMP44109); Cardiolipin Biosynthesis CL(a-13:0/a-15:0/i-14:0/18:2(9Z,11Z)) (SMP44110); Cardiolipin Biosynthesis CL(a-13:0/a-15:0/i-14:0/a-13:0) (SMP44111); Cardiolipin Biosynthesis CL(a-13:0/a-15:0/i-14:0/a-15:0) (SMP44112); Cardiolipin Biosynthesis CL(a-13:0/a-15:0/i-14:0/a-17:0) (SMP44113); Cardiolipin Biosynthesis CL(a-13:0/a-15:0/i-14:0/a-21:0) (SMP44114); Cardiolipin Biosynthesis CL(a-13:0/a-15:0/i-14:0/a-25:0) (SMP44115); Cardiolipin Biosynthesis CL(a-13:0/a-15:0/i-14:0/i-12:0) (SMP44116); Cardiolipin Biosynthesis CL(a-13:0/a-15:0/i-14:0/i-13:0) (SMP44117); Cardiolipin Biosynthesis CL(a-13:0/a-15:0/i-14:0/i-14:0) (SMP44118); Cardiolipin Biosynthesis CL(a-13:0/a-15:0/i-14:0/i-15:0) (SMP44119); Cardiolipin Biosynthesis CL(a-13:0/a-15:0/i-14:0/i-16:0) (SMP44120); Cardiolipin Biosynthesis CL(a-13:0/a-15:0/i-14:0/i-17:0) (SMP44121); Cardiolipin Biosynthesis CL(a-13:0/a-15:0/i-14:0/i-18:0) (SMP44122); Cardiolipin Biosynthesis CL(a-13:0/a-15:0/i-14:0/i-19:0) (SMP44123); Cardiolipin Biosynthesis CL(a-13:0/a-15:0/i-14:0/i-20:0) (SMP44124); Cardiolipin Biosynthesis CL(a-13:0/a-15:0/i-14:0/i-21:0) (SMP44125); Cardiolipin Biosynthesis CL(a-13:0/a-15:0/i-14:0/i-22:0) (SMP44126); Cardiolipin Biosynthesis CL(a-13:0/a-15:0/i-14:0/i-24:0) (SMP44127); Cardiolipin Biosynthesis CL(a-13:0/a-15:0/i-15:0/18:2(9Z,11Z)) (SMP44128); Cardiolipin Biosynthesis CL(a-13:0/a-15:0/i-15:0/a-13:0) (SMP44129); Cardiolipin Biosynthesis CL(a-13:0/a-15:0/i-15:0/a-15:0) (SMP44130); Cardiolipin Biosynthesis CL(a-13:0/a-15:0/i-15:0/a-17:0) (SMP44131); Cardiolipin Biosynthesis CL(a-13:0/a-15:0/i-15:0/a-21:0) (SMP44132); Cardiolipin Biosynthesis CL(a-13:0/a-15:0/i-15:0/a-25:0) (SMP44133); Cardiolipin Biosynthesis CL(a-13:0/a-15:0/i-15:0/i-12:0) (SMP44134); Cardiolipin Biosynthesis CL(a-13:0/a-15:0/i-15:0/i-13:0) (SMP44135); Cardiolipin Biosynthesis CL(a-13:0/a-15:0/i-15:0/i-14:0) (SMP44136); Cardiolipin Biosynthesis CL(a-13:0/a-15:0/i-15:0/i-15:0) (SMP44137); Cardiolipin Biosynthesis CL(a-13:0/a-15:0/i-15:0/i-16:0) (SMP44138); Cardiolipin Biosynthesis CL(a-13:0/a-15:0/i-15:0/i-17:0) (SMP44139); Cardiolipin Biosynthesis CL(a-13:0/a-15:0/i-15:0/i-18:0) (SMP44140); Cardiolipin Biosynthesis CL(a-13:0/a-15:0/i-15:0/i-19:0) (SMP44141); Cardiolipin Biosynthesis CL(a-13:0/a-15:0/i-15:0/i-20:0) (SMP44142); Cardiolipin Biosynthesis CL(a-13:0/a-15:0/i-15:0/i-21:0) (SMP44143); Cardiolipin Biosynthesis CL(a-13:0/a-15:0/i-15:0/i-22:0) (SMP44144); Cardiolipin Biosynthesis CL(a-13:0/a-15:0/i-15:0/i-24:0) (SMP44145); Cardiolipin Biosynthesis CL(a-13:0/a-15:0/i-16:0/18:2(9Z,11Z)) (SMP44146); Cardiolipin Biosynthesis CL(a-13:0/a-15:0/i-16:0/a-13:0) (SMP44147); Cardiolipin Biosynthesis CL(a-13:0/a-15:0/i-16:0/a-15:0) (SMP44148); Cardiolipin Biosynthesis CL(a-13:0/a-15:0/i-16:0/a-17:0) (SMP44149); Cardiolipin Biosynthesis CL(a-13:0/a-15:0/i-16:0/a-21:0) (SMP44150); Cardiolipin Biosynthesis CL(a-13:0/a-15:0/i-16:0/a-25:0) (SMP44151); Cardiolipin Biosynthesis CL(a-13:0/a-15:0/i-16:0/i-12:0) (SMP44152); Cardiolipin Biosynthesis CL(a-13:0/a-15:0/i-16:0/i-13:0) (SMP44153); Cardiolipin Biosynthesis CL(a-13:0/a-15:0/i-16:0/i-14:0) (SMP44154); Cardiolipin Biosynthesis CL(a-13:0/a-15:0/i-16:0/i-15:0) (SMP44155); Cardiolipin Biosynthesis CL(a-13:0/a-15:0/i-16:0/i-16:0) (SMP44156); Cardiolipin Biosynthesis CL(a-13:0/a-15:0/i-16:0/i-17:0) (SMP44157); Cardiolipin Biosynthesis CL(a-13:0/a-15:0/i-16:0/i-18:0) (SMP44158); Cardiolipin Biosynthesis CL(a-13:0/a-15:0/i-16:0/i-19:0) (SMP44159); Cardiolipin Biosynthesis CL(a-13:0/a-15:0/i-16:0/i-20:0) (SMP44160); Cardiolipin Biosynthesis CL(a-13:0/a-15:0/i-16:0/i-21:0) (SMP44161); Cardiolipin Biosynthesis CL(a-13:0/a-15:0/i-16:0/i-22:0) (SMP44162); Cardiolipin Biosynthesis CL(a-13:0/a-15:0/i-16:0/i-24:0) (SMP44163); Cardiolipin Biosynthesis CL(a-13:0/a-15:0/i-17:0/18:2(9Z,11Z)) (SMP44164); Cardiolipin Biosynthesis CL(a-13:0/a-15:0/i-17:0/a-13:0) (SMP44165); Cardiolipin Biosynthesis CL(a-13:0/a-15:0/i-17:0/a-15:0) (SMP44166); Cardiolipin Biosynthesis CL(a-13:0/a-15:0/i-17:0/a-17:0) (SMP44167); Cardiolipin Biosynthesis CL(a-13:0/a-15:0/i-17:0/a-21:0) (SMP44168); Cardiolipin Biosynthesis CL(a-13:0/a-15:0/i-17:0/a-25:0) (SMP44169); Cardiolipin Biosynthesis CL(a-13:0/a-15:0/i-17:0/i-12:0) (SMP44170); Cardiolipin Biosynthesis CL(a-13:0/a-15:0/i-17:0/i-13:0) (SMP44171); Cardiolipin Biosynthesis CL(a-13:0/a-15:0/i-17:0/i-14:0) (SMP44172); Cardiolipin Biosynthesis CL(a-13:0/a-15:0/i-17:0/i-15:0) (SMP44173); Cardiolipin Biosynthesis CL(a-13:0/a-15:0/i-17:0/i-16:0) (SMP44174); Cardiolipin Biosynthesis CL(a-13:0/a-15:0/i-17:0/i-17:0) (SMP44175); Cardiolipin Biosynthesis CL(a-13:0/a-15:0/i-17:0/i-18:0) (SMP44176); Cardiolipin Biosynthesis CL(a-13:0/a-15:0/i-17:0/i-19:0) (SMP44177); Cardiolipin Biosynthesis CL(a-13:0/a-15:0/i-17:0/i-20:0) (SMP44178); Cardiolipin Biosynthesis CL(a-13:0/a-15:0/i-17:0/i-21:0) (SMP44179); Cardiolipin Biosynthesis CL(a-13:0/a-15:0/i-17:0/i-22:0) (SMP44180); Cardiolipin Biosynthesis CL(a-13:0/a-15:0/i-17:0/i-24:0) (SMP44181); Cardiolipin Biosynthesis CL(a-13:0/a-15:0/i-18:0/18:2(9Z,11Z)) (SMP44182); Cardiolipin Biosynthesis CL(a-13:0/a-15:0/i-18:0/a-13:0) (SMP44183); Cardiolipin Biosynthesis CL(a-13:0/a-15:0/i-18:0/a-15:0) (SMP44184); Cardiolipin Biosynthesis CL(a-13:0/a-15:0/i-18:0/a-17:0) (SMP44185); Cardiolipin Biosynthesis CL(a-13:0/a-15:0/i-18:0/a-21:0) (SMP44186); Cardiolipin Biosynthesis CL(a-13:0/a-15:0/i-18:0/a-25:0) (SMP44187); Cardiolipin Biosynthesis CL(a-13:0/a-15:0/i-18:0/i-12:0) (SMP44188); Cardiolipin Biosynthesis CL(a-13:0/a-15:0/i-18:0/i-13:0) (SMP44189); Cardiolipin Biosynthesis CL(a-13:0/a-15:0/i-18:0/i-14:0) (SMP44190); Cardiolipin Biosynthesis CL(a-13:0/a-15:0/i-18:0/i-15:0) (SMP44191); Cardiolipin Biosynthesis CL(a-13:0/a-15:0/i-18:0/i-16:0) (SMP44192); Cardiolipin Biosynthesis CL(a-13:0/a-15:0/i-18:0/i-17:0) (SMP44193); Cardiolipin Biosynthesis CL(a-13:0/a-15:0/i-18:0/i-18:0) (SMP44194); Cardiolipin Biosynthesis CL(a-13:0/a-15:0/i-18:0/i-20:0) (SMP44195); Cardiolipin Biosynthesis CL(a-13:0/a-15:0/i-18:0/i-21:0) (SMP44196); Cardiolipin Biosynthesis CL(a-13:0/a-15:0/i-18:0/i-22:0) (SMP44197); Cardiolipin Biosynthesis CL(a-13:0/a-15:0/i-18:0/i-24:0) (SMP44198); Cardiolipin Biosynthesis CL(a-13:0/a-15:0/i-19:0/18:2(9Z,11Z)) (SMP44199); Cardiolipin Biosynthesis CL(a-13:0/a-15:0/i-19:0/a-13:0) (SMP44200); Cardiolipin Biosynthesis CL(a-13:0/a-15:0/i-19:0/a-15:0) (SMP44201); Cardiolipin Biosynthesis CL(a-13:0/a-15:0/i-19:0/a-17:0) (SMP44202); Cardiolipin Biosynthesis CL(a-13:0/a-15:0/i-19:0/a-21:0) (SMP44203); Cardiolipin Biosynthesis CL(a-13:0/a-15:0/i-19:0/a-25:0) (SMP44204); Cardiolipin Biosynthesis CL(a-13:0/a-15:0/i-19:0/i-12:0) (SMP44205); Cardiolipin Biosynthesis CL(a-13:0/a-15:0/i-19:0/i-13:0) (SMP44206); Cardiolipin Biosynthesis CL(a-13:0/a-15:0/i-19:0/i-14:0) (SMP44207); Cardiolipin Biosynthesis CL(a-13:0/a-15:0/i-19:0/i-15:0) (SMP44208); Cardiolipin Biosynthesis CL(a-13:0/a-15:0/i-19:0/i-16:0) (SMP44209); Cardiolipin Biosynthesis CL(a-13:0/a-15:0/i-19:0/i-17:0) (SMP44210); Cardiolipin Biosynthesis CL(a-13:0/a-15:0/i-19:0/i-18:0) (SMP44211); Cardiolipin Biosynthesis CL(a-13:0/a-15:0/i-19:0/i-19:0) (SMP44212); Cardiolipin Biosynthesis CL(a-13:0/a-15:0/i-19:0/i-20:0) (SMP44213); Cardiolipin Biosynthesis CL(a-13:0/a-15:0/i-19:0/i-21:0) (SMP44214); Cardiolipin Biosynthesis CL(a-13:0/a-15:0/i-19:0/i-22:0) (SMP44215); Cardiolipin Biosynthesis CL(a-13:0/a-15:0/i-19:0/i-24:0) (SMP44216); Cardiolipin Biosynthesis CL(a-13:0/a-15:0/i-20:0/18:2(9Z,11Z)) (SMP44217); Cardiolipin Biosynthesis CL(a-13:0/a-15:0/i-20:0/a-13:0) (SMP44218); Cardiolipin Biosynthesis CL(a-13:0/a-15:0/i-20:0/a-15:0) (SMP44219); Cardiolipin Biosynthesis CL(a-13:0/a-15:0/i-20:0/a-17:0) (SMP44220); Cardiolipin Biosynthesis CL(a-13:0/a-15:0/i-20:0/a-21:0) (SMP44221); Cardiolipin Biosynthesis CL(a-13:0/a-15:0/i-20:0/a-25:0) (SMP44222); Cardiolipin Biosynthesis CL(a-13:0/a-15:0/i-20:0/i-12:0) (SMP44223); Cardiolipin Biosynthesis CL(a-13:0/a-15:0/i-20:0/i-13:0) (SMP44224); Cardiolipin Biosynthesis CL(a-13:0/a-15:0/i-20:0/i-14:0) (SMP44225); Cardiolipin Biosynthesis CL(a-13:0/a-15:0/i-20:0/i-15:0) (SMP44226); Cardiolipin Biosynthesis CL(a-13:0/a-15:0/i-20:0/i-16:0) (SMP44227); Cardiolipin Biosynthesis CL(a-13:0/a-15:0/i-20:0/i-17:0) (SMP44228); Cardiolipin Biosynthesis CL(a-13:0/a-15:0/i-20:0/i-18:0) (SMP44229); Cardiolipin Biosynthesis CL(a-13:0/a-15:0/i-20:0/i-19:0) (SMP44230); Cardiolipin Biosynthesis CL(a-13:0/a-15:0/i-20:0/i-20:0) (SMP44231); Cardiolipin Biosynthesis CL(a-13:0/a-15:0/i-20:0/i-21:0) (SMP44232); Cardiolipin Biosynthesis CL(a-13:0/a-15:0/i-20:0/i-22:0) (SMP44233); Cardiolipin Biosynthesis CL(a-13:0/a-15:0/i-20:0/i-24:0) (SMP44234); Cardiolipin Biosynthesis CL(a-13:0/a-15:0/i-21:0/18:2(9Z,11Z)) (SMP44235); Cardiolipin Biosynthesis CL(a-13:0/a-15:0/i-21:0/a-13:0) (SMP44236); Cardiolipin Biosynthesis CL(a-13:0/a-15:0/i-21:0/a-15:0) (SMP44237); Cardiolipin Biosynthesis CL(a-13:0/a-15:0/i-21:0/a-17:0) (SMP44238); Cardiolipin Biosynthesis CL(a-13:0/a-15:0/i-21:0/a-21:0) (SMP44239); Cardiolipin Biosynthesis CL(a-13:0/a-15:0/i-21:0/a-25:0) (SMP44240); Cardiolipin Biosynthesis CL(a-13:0/a-15:0/i-21:0/i-12:0) (SMP44241); Cardiolipin Biosynthesis CL(a-13:0/a-15:0/i-21:0/i-13:0) (SMP44242); Cardiolipin Biosynthesis CL(a-13:0/a-15:0/i-21:0/i-14:0) (SMP44243); Cardiolipin Biosynthesis CL(a-13:0/a-15:0/i-21:0/i-15:0) (SMP44244); Cardiolipin Biosynthesis CL(a-13:0/a-15:0/i-21:0/i-16:0) (SMP44245); Cardiolipin Biosynthesis CL(a-13:0/a-15:0/i-21:0/i-17:0) (SMP44246); Cardiolipin Biosynthesis CL(a-13:0/a-15:0/i-21:0/i-18:0) (SMP44247); Cardiolipin Biosynthesis CL(a-13:0/a-15:0/i-21:0/i-19:0) (SMP44248); Cardiolipin Biosynthesis CL(a-13:0/a-15:0/i-21:0/i-20:0) (SMP44249); Cardiolipin Biosynthesis CL(a-13:0/a-15:0/i-21:0/i-21:0) (SMP44250); Cardiolipin Biosynthesis CL(a-13:0/a-15:0/i-21:0/i-22:0) (SMP44251); Cardiolipin Biosynthesis CL(a-13:0/a-15:0/i-21:0/i-24:0) (SMP44252); Cardiolipin Biosynthesis CL(a-13:0/a-15:0/i-22:0/18:2(9Z,11Z)) (SMP44253); Cardiolipin Biosynthesis CL(a-13:0/a-15:0/i-22:0/a-13:0) (SMP44254); Cardiolipin Biosynthesis CL(a-13:0/a-15:0/i-22:0/a-15:0) (SMP44255); Cardiolipin Biosynthesis CL(a-13:0/a-15:0/i-22:0/a-17:0) (SMP44256); Cardiolipin Biosynthesis CL(a-13:0/a-15:0/i-22:0/a-21:0) (SMP44257); Cardiolipin Biosynthesis CL(a-13:0/a-15:0/i-22:0/a-25:0) (SMP44258); Cardiolipin Biosynthesis CL(a-13:0/a-15:0/i-22:0/i-12:0) (SMP44259); Cardiolipin Biosynthesis CL(a-13:0/a-15:0/i-22:0/i-13:0) (SMP44260); Cardiolipin Biosynthesis CL(a-13:0/a-15:0/i-22:0/i-14:0) (SMP44261); Cardiolipin Biosynthesis CL(a-13:0/a-15:0/i-22:0/i-15:0) (SMP44262); Cardiolipin Biosynthesis CL(a-13:0/a-15:0/i-22:0/i-16:0) (SMP44263); Cardiolipin Biosynthesis CL(a-13:0/a-15:0/i-22:0/i-17:0) (SMP44264); Cardiolipin Biosynthesis CL(a-13:0/a-15:0/i-22:0/i-18:0) (SMP44265); Cardiolipin Biosynthesis CL(a-13:0/a-15:0/i-22:0/i-19:0) (SMP44266); Cardiolipin Biosynthesis CL(a-13:0/a-15:0/i-22:0/i-20:0) (SMP44267); Cardiolipin Biosynthesis CL(a-13:0/a-15:0/i-22:0/i-21:0) (SMP44268); Cardiolipin Biosynthesis CL(a-13:0/a-15:0/i-22:0/i-22:0) (SMP44269); Cardiolipin Biosynthesis CL(a-13:0/a-15:0/i-22:0/i-24:0) (SMP44270); Cardiolipin Biosynthesis CL(a-13:0/a-15:0/i-24:0/18:2(9Z,11Z)) (SMP44271); Cardiolipin Biosynthesis CL(a-13:0/a-15:0/i-24:0/a-13:0) (SMP44272); Cardiolipin Biosynthesis CL(a-13:0/a-15:0/i-24:0/a-15:0) (SMP44273); Cardiolipin Biosynthesis CL(a-13:0/a-15:0/i-24:0/a-17:0) (SMP44274); Cardiolipin Biosynthesis CL(a-13:0/a-15:0/i-24:0/a-21:0) (SMP44275); Cardiolipin Biosynthesis CL(a-13:0/a-15:0/i-24:0/a-25:0) (SMP44276); Cardiolipin Biosynthesis CL(a-13:0/a-15:0/i-24:0/i-12:0) (SMP44277); Cardiolipin Biosynthesis CL(a-13:0/a-15:0/i-24:0/i-13:0) (SMP44278); Cardiolipin Biosynthesis CL(a-13:0/a-15:0/i-24:0/i-14:0) (SMP44279); Cardiolipin Biosynthesis CL(a-13:0/a-15:0/i-24:0/i-15:0) (SMP44280); Cardiolipin Biosynthesis CL(a-13:0/a-15:0/i-24:0/i-16:0) (SMP44281); Cardiolipin Biosynthesis CL(a-13:0/a-15:0/i-24:0/i-17:0) (SMP44282); Cardiolipin Biosynthesis CL(a-13:0/a-15:0/i-24:0/i-18:0) (SMP44283); Cardiolipin Biosynthesis CL(a-13:0/a-15:0/i-24:0/i-19:0) (SMP44284); Cardiolipin Biosynthesis CL(a-13:0/a-15:0/i-24:0/i-20:0) (SMP44285); Cardiolipin Biosynthesis CL(a-13:0/a-15:0/i-24:0/i-21:0) (SMP44286); Cardiolipin Biosynthesis CL(a-13:0/a-15:0/i-24:0/i-22:0) (SMP44287); Cardiolipin Biosynthesis CL(a-13:0/a-15:0/i-24:0/i-24:0) (SMP44288); Cardiolipin Biosynthesis CL(a-13:0/a-17:0/18:2(9Z,11Z)/18:2(9Z,11Z)) (SMP44289); Cardiolipin Biosynthesis CL(a-13:0/a-17:0/18:2(9Z,11Z)/a-13:0) (SMP44290); Cardiolipin Biosynthesis CL(a-13:0/a-17:0/18:2(9Z,11Z)/a-15:0) (SMP44291); Cardiolipin Biosynthesis CL(a-13:0/a-17:0/18:2(9Z,11Z)/a-17:0) (SMP44292); Cardiolipin Biosynthesis CL(a-13:0/a-17:0/18:2(9Z,11Z)/a-21:0) (SMP44293); Cardiolipin Biosynthesis CL(a-13:0/a-17:0/18:2(9Z,11Z)/a-25:0) (SMP44294); Cardiolipin Biosynthesis CL(a-13:0/a-17:0/18:2(9Z,11Z)/i-12:0) (SMP44295); Cardiolipin Biosynthesis CL(a-13:0/a-17:0/18:2(9Z,11Z)/i-13:0) (SMP44296); Cardiolipin Biosynthesis CL(a-13:0/a-17:0/18:2(9Z,11Z)/i-14:0) (SMP44297); Cardiolipin Biosynthesis CL(a-13:0/a-17:0/18:2(9Z,11Z)/i-15:0) (SMP44298); Cardiolipin Biosynthesis CL(a-13:0/a-17:0/18:2(9Z,11Z)/i-16:0) (SMP44299); Cardiolipin Biosynthesis CL(a-13:0/a-17:0/18:2(9Z,11Z)/i-17:0) (SMP44300); Cardiolipin Biosynthesis CL(a-13:0/a-17:0/18:2(9Z,11Z)/i-18:0) (SMP44301); Cardiolipin Biosynthesis CL(a-13:0/a-17:0/18:2(9Z,11Z)/i-19:0) (SMP44302); Cardiolipin Biosynthesis CL(a-13:0/a-17:0/18:2(9Z,11Z)/i-20:0) (SMP44303); Cardiolipin Biosynthesis CL(a-13:0/a-17:0/18:2(9Z,11Z)/i-21:0) (SMP44304); Cardiolipin Biosynthesis CL(a-13:0/a-17:0/18:2(9Z,11Z)/i-22:0) (SMP44305); Cardiolipin Biosynthesis CL(a-13:0/a-17:0/18:2(9Z,11Z)/i-24:0) (SMP44306); Cardiolipin Biosynthesis CL(a-13:0/a-17:0/a-13:0/18:2(9Z,11Z)) (SMP44307); Cardiolipin Biosynthesis CL(a-13:0/a-17:0/a-13:0/a-13:0) (SMP44308); Cardiolipin Biosynthesis CL(a-13:0/a-17:0/a-13:0/a-15:0) (SMP44309); Cardiolipin Biosynthesis CL(a-13:0/a-17:0/a-13:0/a-17:0) (SMP44310); Cardiolipin Biosynthesis CL(a-13:0/a-17:0/a-13:0/a-21:0) (SMP44311); Cardiolipin Biosynthesis CL(a-13:0/a-17:0/a-13:0/a-25:0) (SMP44312); Cardiolipin Biosynthesis CL(a-13:0/a-17:0/a-13:0/i-12:0) (SMP44313); Cardiolipin Biosynthesis CL(a-13:0/a-17:0/a-13:0/i-13:0) (SMP44314); Cardiolipin Biosynthesis CL(a-13:0/a-17:0/a-13:0/i-14:0) (SMP44315); Cardiolipin Biosynthesis CL(a-13:0/a-17:0/a-13:0/i-15:0) (SMP44316); Cardiolipin Biosynthesis CL(a-13:0/a-17:0/a-13:0/i-16:0) (SMP44317); Cardiolipin Biosynthesis CL(a-13:0/a-17:0/a-13:0/i-17:0) (SMP44318); Cardiolipin Biosynthesis CL(a-13:0/a-17:0/a-13:0/i-18:0) (SMP44319); Cardiolipin Biosynthesis CL(a-13:0/a-17:0/a-13:0/i-19:0) (SMP44320); Cardiolipin Biosynthesis CL(a-13:0/a-17:0/a-13:0/i-20:0) (SMP44321); Cardiolipin Biosynthesis CL(a-13:0/a-17:0/a-13:0/i-21:0) (SMP44322)